Galactose Metabolism (SMP0401655)

Organism: Acinetobacter radioresistens NIPH 2130
Category: Metabolite Pathway / Metabolic
Propagated by homology from SMP0000841

Summary:
Galactose can be synthesized through two pathways: melibiose degradation involving an alpha galactosidase and lactose degradation involving a beta galactosidase. Melibiose is first transported inside the cell through the melibiose:Li+/Na+/H+ symporter. Once inside the cell, melibiose is degraded through alpha galactosidase into an alpha-D-galactose and a beta-D-glucose. The beta-D-glucose is phosphorylated by a glucokinase to produce a beta-D-glucose-6-phosphate which can spontaneously be turned into a alpha D glucose 6 phosphate. This alpha D-glucose-6-phosphate is metabolized into a glucose -1-phosphate through a phosphoglucomutase-1. The glucose -1-phosphate is transformed into a uridine diphosphate glucose through UTP--glucose-1-phosphate uridylyltransferase. The product, uridine diphosphate glucose, can undergo a reversible reaction in which it can be turned into uridine diphosphategalactose through an UDP-glucose 4-epimerase. Galactose can also be produced by lactose degradation involving a lactose permease to uptake lactose from the environment and a beta-galactosidase to turn lactose into Beta-D-galactose. Beta-D-galactose can also be uptaken from the environment through a galactose proton symporter. Galactose is degraded through the following process: Beta-D-galactose is introduced into the cytoplasm through a galactose proton symporter, or it can be synthesized from an alpha lactose that is introduced into the cytoplasm through a lactose permease. Alpha lactose interacts with water through a beta-galactosidase resulting in a beta-D-glucose and beta-D-galactose. Beta-D-galactose is isomerized into D-galactose. D-Galactose undergoes phosphorylation through a galactokinase, hence producing galactose 1 phosphate. On the other side of the pathway, a gluose-1-phosphate (product of the interaction of alpha-D-glucose 6-phosphate with a phosphoglucomutase resulting in a alpha-D-glucose-1-phosphate, an isomer of Glucose 1-phosphate, or an isomer of Beta-D-glucose 1-phosphate) interacts with UTP and a hydrogen ion in order to produce a uridine diphosphate glucose. This is followed by the interaction of galactose-1-phosphate with an established amount of uridine diphosphate glucose through a galactose-1-phosphate uridylyltransferase, which in turn output a glucose-1-phosphate and a uridine diphosphate galactose. The glucose -1-phosphate is transformed into a uridine diphosphate glucose through UTP--glucose-1-phosphate uridylyltransferase. The product, uridine diphosphate glucose, can undergo a reversible reaction in which it can be turned into uridine diphosphategalactose through an UDP-glucose 4-epimerase, and so the cycle can keep going as long as more lactose or galactose is imported into the cell